Sulfur relay system - Agrobacterium sp. CGMCC 11546
KEGG pathway agrc04122
Organism: Agrobacterium sp. CGMCC 11546 (Prokaryotes > Bacteria > Alphaproteobacteria > Agrobacterium)
The steps and any description are KEGG's general ones. This genome's genes are matched to them by orthology.
Only part of this genome's gene assignments is listed here.
Class: Genetic Information Processing > Folding, sorting and degradation

## Interactions and regulation (reference wiring, genes placed by orthology)
- Key: -> activation, -| inhibition, => induced expression, =| repressed expression, --- binding, -+- dissociation, ..> indirect effect, -/- lost interaction, ... state change.
- moaD --- moeB

## Genes
- mnmA (GSF67_20740): tRNA-uridine 2-sulfurtransferase [K00566; EC 2.8.1.13]
- sseA (GSF67_04730): thiosulfate/3-mercaptopyruvate sulfurtransferase [K01011; EC 2.8.1.1, 2.8.1.2]
- thiS (GSF67_12470): sulfur carrier protein [K03154]
- moaD (GSF67_04345): sulfur-carrier protein [K03636]
- moaC (GSF67_07440): cyclic pyranopterin monophosphate synthase [K03637; EC 4.6.1.17]
- moaB (GSF67_01765): molybdopterin adenylyltransferase [K03638; EC 2.7.7.75]
- moaA (GSF67_07475): GTP 3',8-cyclase [K03639; EC 4.1.99.22]
- GSF67_20950: response regulator SirA [K04085; EC 2.8.1.-]
- moeB (GSF67_14165): molybdopterin-synthase adenylyltransferase [K21029; EC 2.7.7.80]
